KBase model GCF_000827125.1: Reactions with no subsystem (part 2 of 2)
Organism: Geoalkalibacter subterraneus
192 reactions and 157 genes.

- Malonyl-acyl-carrierprotein- + 13-methyl-tetra-decanoyl-ACP -> CO2 + ACP + 15-methyl-3-oxo-hexa-decanoyl-ACP in the cytosol. 13-methyl-tetra-decanoyl-ACP:malonyl-[acyl-carrier-protein] C-acyltransferase (decarboxylating) (EC 2.3.1.0), encoded by GSUB_RS10525 and GSUB_RS07675 and GSUB_RS07655.
- NADPH + H+ + 15-methyl-3-oxo-hexa-decanoyl-ACP <-> NADP + 15-methyl-3-hydroxy-hexa-decanoyl-ACP in the cytosol. 15-methyl-3-oxo-hexa-decanoyl-ACP:NADP+ oxidoreductase (EC 1.1.1.0), encoded by GSUB_RS07665 and GSUB_RS09440.
- 15-methyl-3-hydroxy-hexa-decanoyl-ACP -> H2O + 15-methyl-trans-hexa-dec-2-enoyl-ACP in the cytosol. 15-methyl-3-hydroxy-hexa-decanoyl-ACP hydro-lyase (EC 4.2.1.0), no gene assigned.
- NADH + H+ + 15-methyl-trans-hexa-dec-2-enoyl-ACP -> NAD + 15-methyl-hexa-decanoyl-ACP in the cytosol. 15-methyl-trans-hexa-dec-2-enoyl-ACP:NAD+ oxidoreductase (A-specific) (EC 1.3.1.0), encoded by GSUB_RS05680.
- NADPH + H+ + 4-methyl-3-oxo-pentanoyl-ACP <-> NADP + 4-methyl-3-hydroxy-pentanoyl-ACP in the cytosol. 4-methyl-3-oxo-pentanoyl-ACP:NADP+ oxidoreductase (EC 1.1.1.0), encoded by GSUB_RS07665 and GSUB_RS09440.
- NADPH + H+ + 4-methyl-3-oxo-hexanoyl-ACP <-> NADP + 4-methyl-3-hydroxy-hexanoyl-ACP in the cytosol. 4-methyl-3-oxo-hexanoyl-ACP:NADP+ oxidoreductase (EC 1.1.1.0), encoded by GSUB_RS07665 and GSUB_RS09440.
- 4-methyl-3-hydroxy-hexanoyl-ACP -> H2O + 4-methyl-trans-hex-2-enoyl-ACP in the cytosol. 4-methyl-3-hydroxy-hexanoyl-ACP hydro-lyase (EC 4.2.1.0), no gene assigned.
- NADH + H+ + 4-methyl-trans-hex-2-enoyl-ACP -> NAD + 4-methyl-hexanoyl-ACP in the cytosol. 4-methyl-trans-hex-2-enoyl-ACP:NAD+ oxidoreductase (A-specific) (EC 1.3.1.0), encoded by GSUB_RS05680.
- Malonyl-acyl-carrierprotein- + 4-methyl-hexanoyl-ACP -> CO2 + ACP + 6-methyl-3-oxo-octanoyl-ACP in the cytosol. 4-methyl-hexanoyl-ACP:malonyl-[acyl-carrier-protein] C-acyltransferase (decarboxylating) (EC 2.3.1.0), encoded by GSUB_RS10525 and GSUB_RS07675 and GSUB_RS07655.
- NADPH + H+ + 6-methyl-3-oxo-octanoyl-ACP <-> NADP + 6-methyl-3-hydroxy-octanoyl-ACP in the cytosol. 6-methyl-3-oxo-octanoyl-ACP:NADP+ oxidoreductase (EC 1.1.1.0), encoded by GSUB_RS07665 and GSUB_RS09440.
- 6-methyl-3-hydroxy-octanoyl-ACP -> H2O + 6-methyl-trans-oct-2-enoyl-ACP in the cytosol. 6-methyl-3-hydroxy-octanoyl-ACP hydro-lyase (EC 4.2.1.0), no gene assigned.
- NADH + H+ + 6-methyl-trans-oct-2-enoyl-ACP -> NAD + 6-methyl-octanoyl-ACP in the cytosol. 6-methyl-trans-oct-2-enoyl-ACP:NAD+ oxidoreductase (A-specific) (EC 1.3.1.0), encoded by GSUB_RS05680.
- Malonyl-acyl-carrierprotein- + 6-methyl-octanoyl-ACP -> CO2 + ACP + 8-methyl-3-oxo-decanoyl-ACP in the cytosol. 6-methyl-octanoyl-ACP:malonyl-[acyl-carrier-protein] C-acyltransferase (decarboxylating) (EC 2.3.1.0), encoded by GSUB_RS10525 and GSUB_RS07675 and GSUB_RS07655.
- NADPH + H+ + 8-methyl-3-oxo-decanoyl-ACP <-> NADP + 8-methyl-3-hydroxy-decanoyl-ACP in the cytosol. 8-methyl-3-oxo-decanoyl-ACP:NADP+ oxidoreductase (EC 1.1.1.0), encoded by GSUB_RS07665 and GSUB_RS09440.
- 8-methyl-3-hydroxy-decanoyl-ACP -> H2O + 8-methyl-trans-dec-2-enoyl-ACP in the cytosol. 8-methyl-3-hydroxy-decanoyl-ACP hydro-lyase (EC 4.2.1.0), no gene assigned.
- NADH + H+ + 8-methyl-trans-dec-2-enoyl-ACP -> NAD + 8-methyl-decanoyl-ACP in the cytosol. 8-methyl-trans-dec-2-enoyl-ACP:NAD+ oxidoreductase (A-specific) (EC 1.3.1.0), encoded by GSUB_RS05680.
- Malonyl-acyl-carrierprotein- + 8-methyl-decanoyl-ACP -> CO2 + ACP + 10-methyl-3-oxo-dodecanoyl-ACP in the cytosol. 8-methyl-decanoyl-ACP:malonyl-[acyl-carrier-protein] C-acyltransferase (decarboxylating) (EC 2.3.1.0), encoded by GSUB_RS10525 and GSUB_RS07675 and GSUB_RS07655.
- NADPH + H+ + 10-methyl-3-oxo-dodecanoyl-ACP <-> NADP + 10-methyl-3-hydroxy-dodecanoyl-ACP in the cytosol. 10-methyl-3-oxo-dodecanoyl-ACP:NADP+ oxidoreductase (EC 1.1.1.0), encoded by GSUB_RS07665 and GSUB_RS09440.
- 10-methyl-3-hydroxy-dodecanoyl-ACP -> H2O + 10-methyl-trans-dodec-2-enoyl-ACP in the cytosol. 10-methyl-3-hydroxy-dodecanoyl-ACP hydro-lyase (EC 4.2.1.0), no gene assigned.
- NADH + H+ + 10-methyl-trans-dodec-2-enoyl-ACP -> NAD + 10-methyl-dodecanoyl-ACP in the cytosol. 10-methyl-trans-dodec-2-enoyl-ACP:NAD+ oxidoreductase (A-specific) (EC 1.3.1.0), encoded by GSUB_RS05680.
- Malonyl-acyl-carrierprotein- + 10-methyl-dodecanoyl-ACP -> CO2 + ACP + 12-methyl-3-oxo-tetra-decanoyl-ACP in the cytosol. 10-methyl-dodecanoyl-ACP:malonyl-[acyl-carrier-protein] C-acyltransferase (decarboxylating) (EC 2.3.1.0), encoded by GSUB_RS10525 and GSUB_RS07675 and GSUB_RS07655.
- NADPH + H+ + 12-methyl-3-oxo-tetra-decanoyl-ACP <-> NADP + 12-methyl-3-hydroxy-tetra-decanoyl-ACP in the cytosol. 12-methyl-3-oxo-tetra-decanoyl-ACP:NADP+ oxidoreductase (EC 1.1.1.0), encoded by GSUB_RS07665 and GSUB_RS09440.
- 12-methyl-3-hydroxy-tetra-decanoyl-ACP -> H2O + 12-methyl-trans-tetra-dec-2-enoyl-ACP in the cytosol. 12-methyl-3-hydroxy-tetra-decanoyl-ACP hydro-lyase (EC 4.2.1.0), no gene assigned.
- NADH + H+ + 12-methyl-trans-tetra-dec-2-enoyl-ACP -> NAD + 12-methyl-tetra-decanoyl-ACP in the cytosol. 12-methyl-trans-tetra-dec-2-enoyl-ACP:NAD+ oxidoreductase (A-specific) (EC 1.3.1.0), encoded by GSUB_RS05680.
- Malonyl-acyl-carrierprotein- + 12-methyl-tetra-decanoyl-ACP -> CO2 + ACP + 14-methyl-3-oxo-hexa-decanoyl-ACP in the cytosol. 12-methyl-tetra-decanoyl-ACP:malonyl-[acyl-carrier-protein] C-acyltransferase (decarboxylating) (EC 2.3.1.0), encoded by GSUB_RS10525 and GSUB_RS07675 and GSUB_RS07655.
- NADPH + H+ + 14-methyl-3-oxo-hexa-decanoyl-ACP <-> NADP + 14-methyl-3-hydroxy-hexa-decanoyl-ACP in the cytosol. 14-methyl-3-oxo-hexa-decanoyl-ACP:NADP+ oxidoreductase (EC 1.1.1.0), encoded by GSUB_RS07665 and GSUB_RS09440.
- 14-methyl-3-hydroxy-hexa-decanoyl-ACP -> H2O + 14-methyl-trans-hexa-dec-2-enoyl-ACP in the cytosol. 14-methyl-3-hydroxy-hexa-decanoyl-ACP hydro-lyase (EC 4.2.1.0), no gene assigned.
- NADH + H+ + 14-methyl-trans-hexa-dec-2-enoyl-ACP -> NAD + 14-methyl-hexa-decanoyl-ACP in the cytosol. 14-methyl-trans-hexa-dec-2-enoyl-ACP:NAD+ oxidoreductase (A-specific) (EC 1.3.1.0), encoded by GSUB_RS05680.
- -> DNA replication in the cytosol. DNA replication, encoded by GSUB_RS13630 and GSUB_RS16835 and GSUB_RS10155 and GSUB_RS00010 and GSUB_RS03660 and GSUB_RS00020 and GSUB_RS07510 and GSUB_RS03455 and GSUB_RS00005 and GSUB_RS09725 and GSUB_RS01295 and GSUB_RS13790 and GSUB_RS03180 and GSUB_RS10560 and GSUB_RS07610 and GSUB_RS17905 and GSUB_RS16750 and GSUB_RS02570 and GSUB_RS13045 and GSUB_RS00025.
- Isopentenyldiphosphate + all-trans-Heptaprenyl diphosphate -> PPi + H+ + Farnesylfarnesylgeraniol in the cytosol. rxn12008 (EC 2.5.1.-), encoded by GSUB_RS11325.
- H2O + Diisohexadecanoylphosphatidylglycerophosphate -> Phosphate + H+ + Diisohexadecanoylphosphatidylglycerol in the cytosol. isohexadecanoyl-Phosphatidylglycerophosphate phosphohydrolase (EC 3.1.3.27), encoded by GSUB_RS03135.
- H2O + gly-asp-L <-> Glycine + L-Aspartate in the cytosol. aminopeptidase (EC 3.4.13.18), encoded by (GSUB_RS08260 and GSUB_RS12540) or GSUB_RS13905 or GSUB_RS05100 or GSUB_RS09000.
- H2O + Gly-Phe <-> Glycine + L-Phenylalanine in the cytosol. Gly-Phe aminopeptidase (EC 3.4.11.2), encoded by (GSUB_RS08260 and GSUB_RS12540) or GSUB_RS13905 or GSUB_RS05100 or GSUB_RS09000.
- H2O + L-alanylglycine <-> Glycine + L-Alanine in the cytosol. aminopeptidase (EC 3.4.13.18), encoded by (GSUB_RS08260 and GSUB_RS12540) or GSUB_RS13905 or GSUB_RS05100 or GSUB_RS09000.
- H2O + Gly-Tyr <-> Glycine + L-Tyrosine in the cytosol. Gly-Try aminopeptidase (EC 3.4.11.2), encoded by (GSUB_RS08260 and GSUB_RS12540) or GSUB_RS13905 or GSUB_RS05100 or GSUB_RS09000.
- H2O + Gly-Gln <-> Glycine + L-Glutamine in the cytosol. aminopeptidase (EC 3.4.13.18), encoded by (GSUB_RS08260 and GSUB_RS12540) or GSUB_RS13905 or GSUB_RS05100 or GSUB_RS09000.
- H2O + Gly-Cys <-> Glycine + L-Cysteine in the cytosol. Gly-Cys aminopeptidase (EC 3.4.11.2), encoded by (GSUB_RS08260 and GSUB_RS12540) or GSUB_RS13905 or GSUB_RS05100 or GSUB_RS09000.
- H2O + gly-glu-L <-> L-Glutamate + Glycine in the cytosol. methionyl aminopeptidase, encoded by (GSUB_RS08260 and GSUB_RS12540) or GSUB_RS13905 or GSUB_RS05100 or GSUB_RS09000.
- ATP + L-Glutamate + 10-Formyltetrahydrofolate -> ADP + Phosphate + H+ + 10-Formyl-THF-L-glutamate in the cytosol. 10-Formyltetrahydrofolate:L-glutamate ligase (ADP-forming) (EC 6.3.2.12, 6.3.2.17), encoded by GSUB_RS12450.
- H2O + ala-L-glu-L <-> L-Glutamate + L-Alanine in the cytosol. methionyl aminopeptidase, encoded by (GSUB_RS08260 and GSUB_RS12540) or GSUB_RS13905 or GSUB_RS05100 or GSUB_RS09000.
- 2-Oxoglutarate + 4-Hydroxy-L-glutamate <-> L-Glutamate + 4-Hydroxy-2-oxoglutarate in the cytosol. 4-Hydroxy-L-glutamate:2-oxoglutarate aminotransferase (EC 2.6.1.23), encoded by GSUB_RS08650 and GSUB_RS10805 and GSUB_RS16390.
- H2O + ala-L-Thr-L <-> L-Alanine + L-Threonine in the cytosol. methionyl aminopeptidase, encoded by (GSUB_RS08260 and GSUB_RS12540) or GSUB_RS13905 or GSUB_RS05100 or GSUB_RS09000.
- H2O + Ala-Gln <-> L-Alanine + L-Glutamine in the cytosol. aminopeptidase (EC 3.4.13.18), encoded by (GSUB_RS08260 and GSUB_RS12540) or GSUB_RS13905 or GSUB_RS05100 or GSUB_RS09000.
- H2O + ala-L-asp-L <-> L-Alanine + L-Aspartate in the cytosol. aminopeptidase (EC 3.4.13.18), encoded by (GSUB_RS08260 and GSUB_RS12540) or GSUB_RS13905 or GSUB_RS05100 or GSUB_RS09000.
- H2O + Ala-His <-> L-Alanine + L-Histidine in the cytosol. aminopeptidase (EC 3.4.13.18), encoded by (GSUB_RS08260 and GSUB_RS12540) or GSUB_RS13905 or GSUB_RS05100 or GSUB_RS09000.
- H2O + H+ + met-L-ala-L <-> L-Alanine + L-Methionine in the cytosol. methionyl aminopeptidase, encoded by (GSUB_RS08260 and GSUB_RS12540) or GSUB_RS13905 or GSUB_RS05100 or GSUB_RS09000.
- H2O + Gly-Met <-> Glycine + L-Methionine in the cytosol. aminopeptidase (EC 3.4.13.18), encoded by (GSUB_RS08260 and GSUB_RS12540) or GSUB_RS13905 or GSUB_RS05100 or GSUB_RS09000.
- H2O + Gly-Leu <-> Glycine + L-Leucine in the cytosol. Gly-Leu aminopeptidase (EC 3.4.11.2), encoded by (GSUB_RS08260 and GSUB_RS12540) or GSUB_RS13905 or GSUB_RS05100 or GSUB_RS09000.
- H2O + gly-asn-L <-> Glycine + L-Asparagine in the cytosol. methionyl aminopeptidase, encoded by (GSUB_RS08260 and GSUB_RS12540) or GSUB_RS13905 or GSUB_RS05100 or GSUB_RS09000.
- NAD + TTP <-> NADP + H+ + dTDP in the cytosol. NAD kinase (dTTP) (EC 2.7.1.23), encoded by GSUB_RS04470.
- H2O + gly-pro-L -> Glycine + L-Proline in the cytosol. methionyl aminopeptidase, encoded by (GSUB_RS08260 and GSUB_RS12540) or GSUB_RS13905 or GSUB_RS05100 or GSUB_RS09000.
- O2 + 2 2-Methylbutyryl-CoA -> 2 H2O + 2 Tiglyl-CoA in the cytosol. (S)-2-methylbutanoyl-CoA:oxygen 2,3-oxidoreductase (EC 1.3.99.2), encoded by GSUB_RS09575 and GSUB_RS09545.
- ATP + H2CO3 + AIR -> ADP + Phosphate + H+ + 5'-Phosphoribosyl-4-carboxy-5-aminoimidazole in the cytosol. NCAIR synthetase and NCAIR mutase, encoded by GSUB_RS13210.
- NADH + H+ + 14-methyl-trans-pentadec-2-enoyl-ACP -> NAD + 14-methyl-pentadecanoyl-ACP in the cytosol. 14-methyl-trans-pentadec-2-enoyl-ACP:NAD+ oxidoreductase (A-specific) (EC 1.3.1.0), encoded by GSUB_RS05680.
- H2O + AIR <-> 0.5 O2 + Phosphate + H+ + Glycolaldehyde + Toxopyrimidine in the cytosol. 4-amino-5-hydroxymethyl-2-methylpyrimidine synthetase, encoded by GSUB_RS13245.
- Acetyl-CoA + Carboxybiotin-carboxyl-carrier protein -> Malonyl-CoA + Holo-[carboxylase] in the cytosol. Acetyl-CoA:carbon-dioxide ligase (ADP-forming) (EC 6.4.1.2), encoded by GSUB_RS10555 and GSUB_RS12455.
- NADH + H+ + 10-methyl-trans-undec-2-enoyl-ACP -> NAD + 10-methyl-undecanoyl-ACP in the cytosol. 10-methyl-trans-undec-2-enoyl-ACP:NAD+ oxidoreductase (A-specific) (EC 1.3.1.0), encoded by GSUB_RS05680.
- Malonyl-acyl-carrierprotein- + 10-methyl-undecanoyl-ACP -> CO2 + ACP + 12-methyl-3-oxo-tridecanoyl-ACP in the cytosol. 10-methyl-undecanoyl-ACP:malonyl-[acyl-carrier-protein] C-acyltransferase (decarboxylating) (EC 2.3.1.0), encoded by GSUB_RS10525 and GSUB_RS07675 and GSUB_RS07655.
- NADPH + H+ + 12-methyl-3-oxo-tridecanoyl-ACP <-> NADP + 12-methyl-3-hydroxy-tridecanoyl-ACP in the cytosol. 12-methyl-3-oxo-tridecanoyl-ACP:NADP+ oxidoreductase (EC 1.1.1.0), encoded by GSUB_RS07665 and GSUB_RS09440.
- NADH + H+ + 6-methyl-trans-hept-2-enoyl-ACP -> NAD + 6-methyl-heptanoyl-ACP in the cytosol. 6-methyl-trans-hept-2-enoyl-ACP:NAD+ oxidoreductase (A-specific) (EC 1.3.1.0), encoded by GSUB_RS05680.
- Malonyl-acyl-carrierprotein- + 6-methyl-heptanoyl-ACP -> CO2 + ACP + 8-methyl-3-oxo-nonanoyl-ACP in the cytosol. 6-methyl-heptanoyl-ACP:malonyl-[acyl-carrier-protein] C-acyltransferase (decarboxylating) (EC 2.3.1.0), encoded by GSUB_RS10525 and GSUB_RS07675 and GSUB_RS07655.
- NADPH + H+ + 8-methyl-3-oxo-nonanoyl-ACP <-> NADP + 8-methyl-3-hydroxy-nonanoyl-ACP in the cytosol. 8-methyl-3-oxo-nonanoyl-ACP:NADP+ oxidoreductase (EC 1.1.1.0), encoded by GSUB_RS07665 and GSUB_RS09440.
- H+ + dATP + GMP <-> GDP + dADP in the cytosol. guanylate kinase (GMP:dATP), encoded by GSUB_RS10315 and GSUB_RS11870.
- -> RNA transcription in the cytosol. RNA transcription, encoded by GSUB_RS14475 and GSUB_RS02575 and GSUB_RS12685 and GSUB_RS12680 and GSUB_RS13095 and GSUB_RS07520 and GSUB_RS12515.
- H2O + Ala-Leu -> L-Alanine + L-Leucine in the cytosol. aminopeptidase (EC 3.4.13.18), encoded by (GSUB_RS08260 and GSUB_RS12540) or GSUB_RS13905 or GSUB_RS05100 or GSUB_RS09000.
- -> Protein biosynthesis in the cytosol. Protein biosynthesis, encoded by GSUB_RS12555 and GSUB_RS07760 and GSUB_RS07755 and GSUB_RS12045 and GSUB_RS12575 and GSUB_RS04795 and GSUB_RS12615 and GSUB_RS11945 and GSUB_RS12520 and GSUB_RS12405 and GSUB_RS13270 and GSUB_RS11940 and GSUB_RS12560 and GSUB_RS12650 and GSUB_RS11175 and GSUB_RS13085 and GSUB_RS12610 and GSUB_RS12630 and GSUB_RS12620 and GSUB_RS07615 and GSUB_RS12215 and GSUB_RS12580 and GSUB_RS12635 and GSUB_RS02145 and GSUB_RS12690 and GSUB_RS07350 and GSUB_RS03075 and GSUB_RS12625 and GSUB_RS12700 and GSUB_RS12565 and GSUB_RS12535 and GSUB_RS12600 and GSUB_RS02020 and GSUB_RS12425 and GSUB_RS07500 and GSUB_RS12595 and GSUB_RS07750 and GSUB_RS12640 and GSUB_RS07765 and GSUB_RS03940 and GSUB_RS12670 and GSUB_RS12525 and GSUB_RS13110 and GSUB_RS12530 and GSUB_RS01730 and GSUB_RS12655 and GSUB_RS07645 and GSUB_RS06900 and GSUB_RS10865 and GSUB_RS05620 and GSUB_RS07600 and GSUB_RS02140 and GSUB_RS12695 and GSUB_RS12605 and GSUB_RS07135 and GSUB_RS10860 and GSUB_RS05610 and GSUB_RS12585 and GSUB_RS12570 and GSUB_RS01545 and GSUB_RS12590 and GSUB_RS06985 and GSUB_RS02150 and GSUB_RS00840 and GSUB_RS02495 and GSUB_RS10480 and GSUB_RS12645 and GSUB_RS10980 and GSUB_RS12675 and GSUB_RS07740 and GSUB_RS04800 and GSUB_RS05605 and GSUB_RS00505 and GSUB_RS02025.
- H2O + Dianteisopentadecanoylphosphatidylglycerophosphate -> Phosphate + H+ + Dianteisopentadecanoylphosphatidylglycerol in the cytosol. anteisopentadecanoyl-Phosphatidylglycerophosphate phosphohydrolase (EC 3.1.3.27), encoded by GSUB_RS03135.
- ALCTT <-> 2-Oxo-3-hydroxyisovalerate in the cytosol. 2-Acetolactate methylmutase (EC 5.4.99.3), encoded by GSUB_RS10915.
- hexadecanoyl-acp + Malonyl-acyl-carrierprotein- -> CO2 + ACP + 3-Oxooctodecanoyl-ACP in the cytosol. 3-Oxooctodecanoyl-ACP:malonyl-[acyl-carrier-protein] C-acyltransferase (decarboxylating) (EC 2.3.1.0), encoded by GSUB_RS10525 and GSUB_RS07675 and GSUB_RS07655.
- NADPH + H+ + 3-Oxooctodecanoyl-ACP <-> NADP + 3-Hydroxyoctodecanoyl-ACP in the cytosol. 3-Hydroxyoctodecanoyl-ACP:NADP+ oxidoreductase (EC 1.1.1.0), encoded by GSUB_RS07665 and GSUB_RS09440.
- H2O + 5-Hydroxyisourate -> CO2 + H+ + (R)-Allantoin in the cytosol. rxn04132, no gene assigned.
- D-mannose-6-phosphate <-> D-fructose-6-phosphate in the cytosol. D-mannose-6-phosphate aldose-ketose-isomerase (EC 5.3.1.8), encoded by GSUB_RS15480.
- D-glucose-6-phosphate <-> D-fructose-6-phosphate in the cytosol. D-glucose-6-phosphate aldose-ketose-isomerase (EC 5.3.1.9), encoded by GSUB_RS01630.
- H2O + Diisotetradecanoylphosphatidylglycerophosphate -> Phosphate + H+ + Diisotetradecanoylphosphatidylglycerol in the cytosol. isotetradecanoyl-Phosphatidylglycerophosphate phosphohydrolase (EC 3.1.3.27), encoded by GSUB_RS03135.
- NADH + H+ + 4-methyl-trans-pent-2-enoyl-ACP -> NAD + 4-methyl-pentanoyl-ACP in the cytosol. 4-methyl-trans-pent-2-enoyl-ACP:NAD+ oxidoreductase (A-specific) (EC 1.3.1.0), encoded by GSUB_RS05680.
- Malonyl-acyl-carrierprotein- + 4-methyl-pentanoyl-ACP -> CO2 + ACP + 6-methyl-3-oxo-heptanoyl-ACP in the cytosol. 4-methyl-pentanoyl-ACP:malonyl-[acyl-carrier-protein] C-acyltransferase (decarboxylating) (EC 2.3.1.0), encoded by GSUB_RS10525 and GSUB_RS07675 and GSUB_RS07655.
- NADPH + H+ + 6-methyl-3-oxo-heptanoyl-ACP <-> NADP + 6-methyl-3-hydroxy-heptanoyl-ACP in the cytosol. 6-methyl-3-oxo-heptanoyl-ACP:NADP+ oxidoreductase (EC 1.1.1.0), encoded by GSUB_RS07665 and GSUB_RS09440.
- NADH + H+ + 12-methyl-trans-tridec-2-enoyl-ACP -> NAD + 12-methyl-tridecanoyl-ACP in the cytosol. 12-methyl-trans-tridec-2-enoyl-ACP:NAD+ oxidoreductase (A-specific) (EC 1.3.1.0), encoded by GSUB_RS05680.
- Malonyl-acyl-carrierprotein- + 12-methyl-tridecanoyl-ACP -> CO2 + ACP + 14-methyl-3-oxo-pentadecanoyl-ACP in the cytosol. 12-methyl-tridecanoyl-ACP:malonyl-[acyl-carrier-protein] C-acyltransferase (decarboxylating) (EC 2.3.1.0), encoded by GSUB_RS10525 and GSUB_RS07675 and GSUB_RS07655.
- NADPH + H+ + 14-methyl-3-oxo-pentadecanoyl-ACP <-> NADP + 14-methyl-3-hydroxy-pentadecanoyl-ACP in the cytosol. 14-methyl-3-oxo-pentadecanoyl-ACP:NADP+ oxidoreductase (EC 1.1.1.0), encoded by GSUB_RS07665 and GSUB_RS09440.
- H+ + Glycerol-3-phosphate + Palmitoyl-CoA -> CoA + 1-hexadecanoyl-sn-glycerol 3-phosphate in the cytosol. glycerol-3-phosphate: acyl-coa acyltransferase (16:0) (EC 2.3.1.15), encoded by GSUB_RS07650 and GSUB_RS01610.
- Palmitoyl-CoA + 1-hexadecanoyl-sn-glycerol 3-phosphate -> CoA + 1,2-dihexadecanoyl-sn-glycerol 3-phosphate in the cytosol. palmitoyl-1-acylglycerol-3-phosphate O-acyltransferase (EC 2.3.1.51), encoded by GSUB_RS03170 and GSUB_RS13810.
- NADH + H+ + 8-methyl-trans-non-2-enoyl-ACP -> NAD + 8-methyl-nonanoyl-ACP in the cytosol. 8-methyl-trans-non-2-enoyl-ACP:NAD+ oxidoreductase (A-specific) (EC 1.3.1.0), encoded by GSUB_RS05680.
- Malonyl-acyl-carrierprotein- + 8-methyl-nonanoyl-ACP -> CO2 + ACP + 10-methyl-3-oxo-undecanoyl-ACP in the cytosol. 8-methyl-nonanoyl-ACP:malonyl-[acyl-carrier-protein] C-acyltransferase (decarboxylating) (EC 2.3.1.0), encoded by GSUB_RS10525 and GSUB_RS07675 and GSUB_RS07655.
- NADPH + H+ + 10-methyl-3-oxo-undecanoyl-ACP <-> NADP + 10-methyl-3-hydroxy-undecanoyl-ACP in the cytosol. 10-methyl-3-oxo-undecanoyl-ACP:NADP+ oxidoreductase (EC 1.1.1.0), encoded by GSUB_RS07665 and GSUB_RS09440.
- Phosphate + Glycogen <-> Glucose-1-phosphate + glycogen(n-1) in the cytosol. 1,4-alpha-glucan-branching enzyme, encoded by GSUB_RS08910 and GSUB_RS03270.
- H2O + 5-Hydroxyisourate -> CO2 + H+ + Allantoin in the cytosol. rxn04133, no gene assigned.
- H2O + Acetamide -> NH3 + Acetate in the cytosol. Acetamide amidohydrolase (EC 3.5.1.4), encoded by GSUB_RS04855 and GSUB_RS00355.
- H2O + Cystathionine -> NH3 + Pyruvate + Homocysteine in the cytosol. Cystathionine L-homocysteine-lyase (deaminating) (EC 4.4.1.8), encoded by GSUB_RS02435.
- CO2 + Acetyl-CoA + H+ + Reducedferredoxin <-> CoA + Pyruvate + Oxidizedferredoxin in the cytosol. pyruvate ferredoxin oxidoreductase (EC 1.2.7.1), encoded by GSUB_RS01310.
- TPP + ALCTT <-> Pyruvate + 2-Hydroxyethyl-ThPP in the cytosol. 2-Acetolactate pyruvate-lyase (carboxylating) (EC 2.2.1.6), encoded by GSUB_RS10920 and GSUB_RS10925 and GSUB_RS12790.
- 2-Oxobutyrate + 2-Hydroxyethyl-ThPP <-> TPP + 2-Aceto-2-hydroxybutanoate in the cytosol. (S)-2-Aceto-2-hydroxybutanoate pyruvate-lyase (carboxylating) (EC 2.2.1.6), encoded by GSUB_RS10920 and GSUB_RS10925 and GSUB_RS12790.
- 3 H2O + H2S + 3 Oxidizedferredoxin <-> 6 H+ + Sulfite + 3 Reducedferredoxin in the cytosol. sulphite reductase (EC 1.8.7.1), encoded by GSUB_RS02450.
- H2O + Diisopentadecanoylphosphatidylglycerophosphate -> Phosphate + H+ + Diisopentadecanoylphosphatidylglycerol in the cytosol. isopentadecanoyl-Phosphatidylglycerophosphate phosphohydrolase (EC 3.1.3.27), encoded by GSUB_RS03135.
- NADH + H+ + trans-Octodec-2-enoyl-ACP -> NAD + Octodecanoyl-ACP in the cytosol. trans-Octodec-2-enoyl-ACP:NAD+ oxidoreductase (A-specific) (EC 1.3.1.0), encoded by GSUB_RS05680.
- O2 + 2 Isobutyryl-CoA -> 2 H2O + 2 Methacrylyl-CoA in the cytosol. 2-Methylpropanoyl-CoA:oxygen 2,3-oxidoreductase (EC 1.3.99.2), encoded by GSUB_RS09575 and GSUB_RS09545.
- O2 + 2 2-Octaprenylphenol -> 2 2-Octaprenyl-6-hydroxyphenol in the cytosol. 2-octaprenylphenol hydroxylase, no gene assigned.
- O2 + 2-Octaprenyl-6-methoxyphenol -> H2O + 2-Octaprenyl-6-methoxy-1,4-benzoquinone in the cytosol. 2-octaprenyl-6-methoxyphenol hydroxylase, no gene assigned.
- 2-Oxoglutarate + H+ + Isochorismate -> CO2 + Pyruvate + SHCHC in the cytosol. menaquinone biosynthesis protein-related (EC 2.5.1.64, 4.1.1.71, 4.1.3.-), no gene assigned.
- H2O + trdox + Peptide-L-methionine <-> trdrd + Peptide-L-methionine (R)-S-oxide in the cytosol. peptide-methionine:thioredoxin-disulfide S-oxidoreductase (EC 1.8.4.12), encoded by GSUB_RS08300.
- H2O2 + trdrd -> 2 H2O + trdox in the cytosol. hydrogen peroxide reductase (thioredoxin) (EC 1.11.1.-), encoded by GSUB_RS02305.